AGORA2 Escherichia coli FVEC1412: Fatty acid biosynthesis
Organism: Escherichia coli FVEC1412
3 reactions and 2 genes.

reaction | equation | compartment | EC | gene rule | PMID
3-Hydroxy-OPC4-CoA :NAD+ Oxidoreductase | 3-Hydroxy-OPC4-CoA + NAD+ <=> 3-Oxo-OPC4-CoA + H+ + NADH | cytosol | - | ECGG_RS00980 or ECGG_RS08905 | -
3-Hydroxy-OPC6-CoA:NAD+ Oxidoreductase | 3-Hydroxy-OPC6-CoA + NAD+ <=> 3-Oxo-OPC6-CoA + H+ + NADH | cytosol | - | ECGG_RS00980 or ECGG_RS08905 | -
3-Hydroxy-OPC8-CoA:NAD+ Oxidoreductase | 3-Hydroxy-OPC8-CoA + NAD+ <=> 3-Oxo-OPC8-CoA + H+ + NADH | cytosol | - | ECGG_RS00980 or ECGG_RS08905 | -

Genes: ECGG_RS00980, ECGG_RS08905